One subsystem of SRR9206290.asm1 (Gibbons-Lab/2021_microbiome_course_data), a genome-scale metabolic model of an organism or community that the file does not name: 10 reactions and 6 genes.
The model file names no subsystems; reactions are grouped by the subsystem or pathway that their identifiers have in BiGG, VMH, KEGG or MetaCyc, so a group may be only a fragment of its pathway.

reaction | equation | compartment | EC | gene rule | PMID
L-arginine transport via ABC system | L-Arginine [extracellular space] + ATP [cytosol] + H2O [cytosol] -> ADP [cytosol] + L-Arginine [cytosol] + H+ [cytosol] + Phosphate [cytosol] | several | 3.6.3.21 | k141_23_14 or k141_46_138 or k141_98_61 | -
L-asparagine transport via ABC system | L-Asparagine [extracellular space] + ATP [cytosol] + H2O [cytosol] -> ADP [cytosol] + L-Asparagine [cytosol] + H+ [cytosol] + Phosphate [cytosol] | several | - | k141_23_14 or k141_46_138 or k141_98_61 | -
Glycine transport via ABC system | ATP [cytosol] + Glycine [extracellular space] + H2O [cytosol] -> ADP [cytosol] + Glycine [cytosol] + H+ [cytosol] + Phosphate [cytosol] | several | - | k141_23_14 or k141_46_138 or k141_98_61 | -
L-lysine transport via ABC system | ATP [cytosol] + H2O [cytosol] + L-Lysine [extracellular space] -> ADP [cytosol] + H+ [cytosol] + L-Lysine [cytosol] + Phosphate [cytosol] | several | 3.6.3.21 | k141_23_14 or k141_46_138 or k141_98_61 | -
NAabc | ATP [cytosol] + H2O [cytosol] + Sodium [extracellular space] -> ADP [cytosol] + H+ [cytosol] + Sodium [cytosol] + Phosphate [cytosol] | several | - | k141_22_31 or k141_46_90 | -
PHEabc | ATP [cytosol] + H2O [cytosol] + L-Phenylalanine [extracellular space] -> ADP [cytosol] + H+ [cytosol] + L-Phenylalanine [cytosol] + Phosphate [cytosol] | several | - | k141_23_14 or k141_46_138 or k141_98_61 | -
L-serine transport via ABC system | ATP [cytosol] + H2O [cytosol] + L-Serine [extracellular space] -> ADP [cytosol] + H+ [cytosol] + Phosphate [cytosol] + L-Serine [cytosol] | several | - | k141_23_14 or k141_46_138 or k141_98_61 | -
L-threonine transport via ABC system | ATP [cytosol] + H2O [cytosol] + L-Threonine [extracellular space] -> ADP [cytosol] + H+ [cytosol] + Phosphate [cytosol] + L-Threonine [cytosol] | several | - | k141_23_14 or k141_37_6 or k141_46_138 or k141_98_61 | -
TRPabc | ATP [cytosol] + H2O [cytosol] + L-Tryptophan [extracellular space] -> ADP [cytosol] + H+ [cytosol] + Phosphate [cytosol] + L-Tryptophan [cytosol] | several | - | k141_23_14 or k141_46_138 or k141_98_61 | -
TYRabc | ATP [cytosol] + H2O [cytosol] + L-Tyrosine [extracellular space] -> ADP [cytosol] + H+ [cytosol] + Phosphate [cytosol] + L-Tyrosine [cytosol] | several | - | k141_23_14 or k141_46_138 or k141_98_61 | -

Subsystem: ATP-driven transport